Pseudomonas_putida_KT2440_SEED_model (Fxe/biomodels): Alanine, aspartate and glutamate metabolism
Organism: Pseudomonas putida KT2440
17 reactions and 39 genes.
The model file names no subsystems; reactions are grouped by the subsystem or pathway that their identifiers have in BiGG, VMH, KEGG or MetaCyc, so a group may be only a fragment of its pathway.

- 2 H2O + NAD + 1-Pyrroline-5-carboxylate ⇌ NADH + L-Glutamate + H+ in the cytosol_0. S 1 pyrroline 5 carboxylate NAD plus oxidoreductase (EC 1.5.1.12), encoded by PP_4947.
- 2-Oxoglutarate + L-Alanine ⇌ Pyruvate + L-Glutamate in the cytosol_0. L-Alanine:2-oxoglutarate aminotransferase (EC 2.6.1.2), encoded by NP_744027.1.
- L-Glutamine + D-fructose-6-phosphate ⇌ L-Glutamate + D-Glucosamine phosphate in the cytosol_0. L glutamine D fructose 6 phosphate isomerase deaminating (EC 2.6.1.16), encoded by PP_5409 or PP_1872.
- H2O + NAD + L-Glutamate ⇌ NADH + NH3 + 2-Oxoglutarate + H+ in the cytosol_0. L-Glutamate:NAD+ oxidoreductase (deaminating) (EC 1.4.1.2, 1.4.1.3, 1.4.1.4), encoded by PP_2080 or NP_744230.2.
- 2-Oxoglutarate + GABA ⇌ L-Glutamate + 4-Oxobutanoate in the cytosol_0. 4-Aminobutanoate:2-oxoglutarate aminotransferase (EC 2.6.1.19), encoded by PP_0214 or PP_4421.
- ATP + NH3 + L-Glutamate → ADP + Phosphate + L-Glutamine + H+ in the cytosol_0. L-Glutamate:ammonia ligase (ADP-forming) (EC 6.3.1.2), encoded by (PP_5299 or PP_5184 or NP_747147.1 or NP_746513.1 or NP_745292.1 or NP_746656.1) or PP_5046.
- H2O + ATP + L-Aspartate + L-Glutamine → PPi + AMP + L-Glutamate + 2 H+ + L-Asparagine in the cytosol_0. L-aspartate:L-glutamine amido-ligase (AMP-forming) (EC 6.3.5.4), encoded by PP_1750.
- H2O + NADP + L-Glutamate ⇌ NADPH + NH3 + 2-Oxoglutarate + H+ in the cytosol_0. L-Glutamate:NADP+ oxidoreductase (deaminating) (EC 1.4.1.3, 1.4.1.4), encoded by PP_0675.
- 2-Oxoglutarate + L-Aspartate ⇌ L-Glutamate + Oxaloacetate in the cytosol_0. L-Aspartate:2-oxoglutarate aminotransferase (EC 2.6.1.1), encoded by PP_2642 or PP_0486 or PP_5342.
- NADP + 2 L-Glutamate ⇌ NADPH + 2-Oxoglutarate + L-Glutamine + H+ in the cytosol_0. L-Glutamate:NADP+ oxidoreductase (transaminating) (EC 1.4.1.13), encoded by (PP_2447 or PP_5076 or PP_3464) and PP_5075.
- H2O + L-Asparagine → NH3 + L-Aspartate in the cytosol_0. L-Asparagine amidohydrolase (EC 3.5.1.1, 3.5.1.38), encoded by PP_1160 or PP_2453.
- H2O + O2 + L-Aspartate → NH3 + H2O2 + Oxaloacetate in the cytosol_0. L-Aspartic acid:oxygen oxidoreductase (deaminating) (EC 1.4.3.16, 1.4.3.2), encoded by PP_1426 or NP_743584.1.
- ATP + L-Aspartate + Citrulline ⇌ PPi + AMP + 2 H+ + L-Argininosuccinate in the cytosol_0. L-Citrulline:L-aspartate ligase (AMP-forming) (EC 6.3.4.5), encoded by PP_1088 or NP_743249.1.
- L-Argininosuccinate ⇌ L-Arginine + Fumarate in the cytosol_0. 2 Nomega L argininosuccinate arginine lyase fumarate forming (EC 4.3.2.1), encoded by PP_0730 or PP_0184 or NP_742353.1.
- L-Aspartate ⇌ NH3 + Fumarate in the cytosol_0. L-Aspartate ammonia-lyase (EC 3.5.1.38, 4.3.1.1), encoded by NP_747439.1 or PP_5338.
- H2O + NAD + 4-Oxobutanoate → NADH + Succinate + 2 H+ in the cytosol_0. Succinate-semialdehyde:NAD+ oxidoreductase (EC 1.2.1.16, 1.2.1.24), encoded by PP_2488 or PP_3151.
- H2O + 2 ATP + CO2 + NH3 ⇌ 2 ADP + Phosphate + 3 H+ + Carbamoylphosphate in the cytosol_0. Carbon dioxide ammonia ligase ADP forming carbamate phosphorylating (EC 6.3.4.16, 6.3.4.16-), encoded by PP_1610 or NP_743767.1.

Genes: PP_1426, NP_743584.1, PP_1750, NP_744027.1, PP_0730, PP_0184, NP_742353.1, PP_5409, PP_1872, PP_4947, PP_2080, NP_744230.2, PP_0214, PP_4421, PP_2488, PP_3151, PP_5299, PP_5184, NP_747147.1, NP_746513.1, NP_745292.1, NP_746656.1, PP_5046, PP_1610, NP_743767.1, PP_0675, PP_2642, PP_0486, PP_5342, PP_1088, NP_743249.1, PP_2447, PP_5076, PP_3464, PP_5075, PP_1160, PP_2453, NP_747439.1, PP_5338